A KEGG organism pathway
Organism: Capsicum annuum (peppers) (Eukaryotes > Plants > Eudicots > Nightshade family) (part 9 of 14)
Genes are placed on KEGG's reference pathway by orthology. The organism may not use every step.

Further reactions
  Methylmalonate <=> (R)-Methylmalonyl-CoA. Methylmalonate + CoA + ATP <=> (R)-Methylmalonyl-CoA + AMP + Diphosphate (R03383, EC 6.2.1.-). Catalysed by malonyl-CoA/methylmalonyl-CoA synthetase: 107850422, 107861837.
  Propanoyl-CoA <=> 2-Methylacetoacetyl-CoA. Propanoyl-CoA + Acetyl-CoA <=> CoA + 2-Methylacetoacetyl-CoA (R00927, EC 2.3.1.16). Catalysed by acetyl-CoA acyltransferase 1: 107842456, 107863083, 107864515.
  Propanoyl-CoA <=> Enzyme N6-(S-propyldihydrolipoyl)lysine. Propanoyl-CoA + Enzyme N6-(dihydrolipoyl)lysine <=> CoA + Enzyme N6-(S-propyldihydrolipoyl)lysine (R10998, EC 2.3.1.168). Catalysed by 2-oxoisovalerate dehydrogenase E2 component (dihydrolipoyl transacylase): 107879803.
  L-Glutamate <=> L-Glutamine. L-Glutamine + H2O <=> L-Glutamate + Ammonia (R00256, EC 6.3.5.5). Catalysed by carbamoyl-phosphate synthase large subunit: 107875422; carbamoyl-phosphate synthase small subunit: 107840967, 107862278.
  2-Oxoglutaramate <=> 2-Oxoglutarate. 2-Oxoglutaramate + H2O <=> 2-Oxoglutarate + Ammonia (R00269, EC 3.5.1.3). Catalysed by omega-amidase: 107855887, 107856590.
  2-Oxoglutarate <=> L-Glutamate. 2 L-Glutamate + NAD+ <=> L-Glutamine + 2-Oxoglutarate + NADH + H+ (R00093, EC 1.4.1.14). Catalysed by glutamate synthase (NADH): 107855963.
  L-Glutamate <=> (S)-1-Pyrroline-5-carboxylate. (S)-1-Pyrroline-5-carboxylate + NAD+ + 2 H2O <=> L-Glutamate + NADH + H+ (R00707, EC 1.2.1.88). Catalysed by 1-pyrroline-5-carboxylate dehydrogenase: 107875948.
  2-Oxoglutarate <=> L-Glutamate. L-Glutamate + NAD+ + H2O <=> 2-Oxoglutarate + Ammonia + NADH + H+ (R00243, EC 1.4.1.3). Catalysed by glutamate dehydrogenase (NAD(P)+): 107843990, 107871098, 124890021, 124890029, 124895738, 124895743, 124898980.
  Glyoxylate <=> Glycolate. Glycolate + NADP+ <=> Glyoxylate + NADPH + H+ (R00465, EC 1.1.1.79). Catalysed by glyoxylate/hydroxypyruvate reductase: 107866355, 107872456, 107872466, 107872474, 107872488; glyoxylate/succinic semialdehyde reductase: 107841810, 107861722, 124885406.
  (4R)-4-Hydroxy-2-oxoglutarate <=> L-erythro-4-Hydroxyglutamate. L-erythro-4-Hydroxyglutamate + 2-Oxoglutarate <=> (4R)-4-Hydroxy-2-oxoglutarate + L-Glutamate (R05052, EC 2.6.1.1). Catalysed by aspartate aminotransferase, chloroplastic: 107838948; aspartate aminotransferase, cytoplasmic: 107839125; aspartate aminotransferase, mitochondrial: 107845928, 107878424.
  L-erythro-4-Hydroxyglutamate <=> L-1-Pyrroline-3-hydroxy-5-carboxylate. L-1-Pyrroline-3-hydroxy-5-carboxylate + NAD+ + 2 H2O <=> L-erythro-4-Hydroxyglutamate + NADH + H+ (R04444, EC 1.2.1.88). Catalysed by 1-pyrroline-5-carboxylate dehydrogenase: 107875948.
  L-erythro-4-Hydroxyglutamate <=> L-1-Pyrroline-3-hydroxy-5-carboxylate. L-1-Pyrroline-3-hydroxy-5-carboxylate + NADP+ + 2 H2O <=> L-erythro-4-Hydroxyglutamate + NADPH + H+ (R04445, EC 1.2.1.88). Catalysed by 1-pyrroline-5-carboxylate dehydrogenase: 107875948.
  L-erythro-4-Hydroxyglutamate <=> L-4-Hydroxyglutamate semialdehyde. L-erythro-4-Hydroxyglutamate + NADH + H+ <=> L-4-Hydroxyglutamate semialdehyde + NAD+ + H2O (R05051, EC 1.2.1.88). Catalysed by 1-pyrroline-5-carboxylate dehydrogenase: 107875948.
  L-Serine + Glyoxylate <=> Glycine + Hydroxypyruvate. L-Serine + Pyruvate <=> Hydroxypyruvate + L-Alanine (R00585, EC 2.6.1.51). Catalysed by alanine-glyoxylate transaminase / serine-glyoxylate transaminase / serine-pyruvate transaminase: 107850292.
  Pyridoxine <=> Pyridoxine phosphate. ATP + Pyridoxine <=> ADP + Pyridoxine phosphate (R01909, EC 2.7.1.35). Catalysed by pyridoxine kinase: 107860107.
  Pyridoxine <=> Pyridoxine phosphate. Pyridoxine + Orthophosphate <=> Pyridoxine phosphate + H2O (R01911, EC 3.1.3.74). Catalysed by pyridoxal phosphate phosphatase PHOSPHO2: 107849011, 107853921, 107854363, 107854364, 107861750, 107865799, 107865800, 107878197, 124890862, 124890863, 124890864, 124890870, 124890871, 124890872.
  Glycine <=> L-Threonine. L-Threonine <=> Glycine + Acetaldehyde (R00751, EC 4.1.2.48). Catalysed by threonine aldolase: 107870286, 107871588.
  Hydrogen cyanide + L-Cysteine <=> 3-Cyano-L-alanine. L-Cysteine + Hydrogen cyanide <=> Hydrogen sulfide + 3-Cyano-L-alanine (R03524, EC 4.4.1.9). Catalysed by L-3-cyanoalanine synthase/ cysteine synthase: 107839203.
  3-Cyano-L-alanine <=> L-Aspartate. 3-Cyano-L-alanine + 2 H2O <=> L-Aspartate + Ammonia (R00486, EC 3.5.5.4). Catalysed by beta-cyano-L-alanine hydratase/nitrilase: 107847983.
  Acetate <=> Acetyl adenylate. ATP + Acetate <=> Diphosphate + Acetyl adenylate (R00316, EC 6.2.1.1). Catalysed by acetyl-CoA synthetase: 107860795; acetate/butyrate---CoA ligase: 107851004, 107878670.
  Acetyl adenylate <=> Acetyl-CoA. Acetyl adenylate + CoA <=> AMP + Acetyl-CoA (R00236, EC 6.2.1.1). Catalysed by acetyl-CoA synthetase: 107860795; acetate/butyrate---CoA ligase: 107851004, 107878670.
  Acetaldehyde <=> Acetate. Acetaldehyde + NAD+ + H2O <=> Acetate + NADH + H+ (R00710, EC 1.2.1.3). Catalysed by aldehyde dehydrogenase (NAD+): 107848079, 107859921, 107860628, 107862407, 107873002; aldehyde dehydrogenase family 7 member A1: 107861672.
  (R)-Lactate <=> Methylglyoxal. (R)-Lactate <=> Methylglyoxal + H2O (R09796, EC 4.2.1.130). Catalysed by D-lactate dehydratase: 107859656.
  Pyruvate <=> (R)-Lactate. (R)-Lactate + 2 Ferricytochrome c <=> Pyruvate + 2 Ferrocytochrome c + 2 H+ (R00197, EC 1.1.2.4). Catalysed by D-lactate dehydrogenase (cytochrome): 107856235.
  Acetyl phosphate <=> Acetate. Acetyl phosphate + H2O <=> Acetate + Orthophosphate (R00317, EC 3.6.1.7). Catalysed by acylphosphatase: 107843123, 107843124.
  Pyruvate <=> Acetyl-CoA. Pyruvate + CoA + NAD+ <=> Acetyl-CoA + CO2 + NADH + H+ (R00209, EC 1.2.1.104). Catalysed by pyruvate dehydrogenase E1 component subunit alpha: 107841791, 107847622, 107856624, 107870745; pyruvate dehydrogenase E1 component subunit beta: 107846758, 107847937, 107859051, 107862877, 107870448, 107875817; dihydrolipoyl dehydrogenase: 107839682, 107850225, 107871206, 107871223; pyruvate dehydrogenase E2 component (dihydrolipoyllysine-residue acetyltransferase): 107847314, 107850766, 107867814, 107877500.
  Pyruvate <=> (S)-Lactate. (S)-Lactate + NAD+ <=> Pyruvate + NADH + H+ (R00703, EC 1.1.1.27). Catalysed by L-lactate dehydrogenase: 107851205, 107867486.
  Pyruvate <=> L-Cysteine. L-Cysteine + H2O <=> Hydrogen sulfide + Pyruvate + Ammonia (R00782, EC 4.4.1.13, 4.4.1.28). Catalysed by cysteine-S-conjugate beta-lyase: 107843872; L-cysteine desulfhydrase: 107840630, 107870915.
  L-Cystine <=> Thiocysteine. L-Cystine + H2O <=> Pyruvate + Ammonia + Thiocysteine (R02408, EC 4.4.1.13). Catalysed by cysteine-S-conjugate beta-lyase: 107843872.
  L-Cysteate <=> 3-Sulfopyruvate. L-Cysteate + 2-Oxoglutarate <=> 3-Sulfopyruvate + L-Glutamate (R02433, EC 2.6.1.1). Catalysed by aspartate aminotransferase, chloroplastic: 107838948; aspartate aminotransferase, cytoplasmic: 107839125; aspartate aminotransferase, mitochondrial: 107845928, 107878424.
  Pyruvate <=> Mercaptopyruvate. Mercaptopyruvate + Thioredoxin <=> Hydrogen sulfide + Pyruvate + Thioredoxin disulfide (R03105, EC 2.8.1.2). Catalysed by thiosulfate/3-mercaptopyruvate sulfurtransferase: 107878883.
  D-Cysteine <=> Pyruvate. D-Cysteine + H2O <=> Hydrogen sulfide + Ammonia + Pyruvate (R01874, EC 4.4.1.15). Catalysed by D-cysteine desulfhydrase: 107862808, 107864940, 107875564.
  3-Sulfinylpyruvate <=> 3-Sulfino-L-alanine. 3-Sulfino-L-alanine + 2-Oxoglutarate <=> 3-Sulfinylpyruvate + L-Glutamate (R02619, EC 2.6.1.1). Catalysed by aspartate aminotransferase, chloroplastic: 107838948; aspartate aminotransferase, cytoplasmic: 107839125; aspartate aminotransferase, mitochondrial: 107845928, 107878424.
  L-Cysteine + [Enzyme]-cysteine <=> [Enzyme]-S-sulfanylcysteine. [Enzyme]-cysteine + L-Cysteine <=> [Enzyme]-S-sulfanylcysteine + L-Alanine (R07460, EC 2.8.1.7). Catalysed by cysteine desulfurase: 107859361, 107860148.
  3-Sulfino-L-alanine <=> Hypotaurine. 3-Sulfino-L-alanine <=> Hypotaurine + CO2 (R02466, EC 4.1.1.15). Catalysed by glutamate decarboxylase: 107838791, 107850578, 107853724, 107862809.
  Taurine <=> L-Cysteate. L-Cysteate <=> Taurine + CO2 (R01682, EC 4.1.1.15). Catalysed by glutamate decarboxylase: 107838791, 107850578, 107853724, 107862809.
  Hypotaurine <=> Taurine. Hypotaurine + NADPH + H+ + Oxygen <=> Taurine + NADP+ + H2O (R12959, EC 1.8.1.-). Catalysed by dimethylaniline monooxygenase (N-oxide forming) / hypotaurine monooxygenase: 107840631, 107840632, 107840634, 107840635, 107840637, 107852636, 107852637, 107877927.
  Mercaptopyruvate <=> L-Cysteine. L-Cysteine + 2-Oxoglutarate <=> Mercaptopyruvate + Glutamate (R00896, EC 2.6.1.1). Catalysed by aspartate aminotransferase, chloroplastic: 107838948; aspartate aminotransferase, cytoplasmic: 107839125; aspartate aminotransferase, mitochondrial: 107845928, 107878424.
  Phosphoenolpyruvate <=> Pyruvate. Nucleoside triphosphate + Pyruvate <=> NDP + Phosphoenolpyruvate (R02320, EC 2.7.1.40). Catalysed by pyruvate kinase: 107840161, 107843171, 107843616, 107850589, 107857624, 107863168, 107864665, 107869328, 107870413, 107877384, 124885405.
  Oxaloacetate <=> L-Aspartate. L-Aspartate + H2O + Oxygen <=> Oxaloacetate + Ammonia + Hydrogen peroxide (R00357, EC 1.4.3.16). Catalysed by L-aspartate oxidase: 107863696, 124891525.
  Glyoxylate <=> Glycolate. Glycolate + NAD+ <=> Glyoxylate + NADH + H+ (R00717, EC 1.1.1.29). Catalysed by glycerate dehydrogenase: 107840578.
  2-Oxoglutarate <=> Succinyl-CoA. 2-Oxoglutarate + CoA + NAD+ <=> Succinyl-CoA + CO2 + NADH + H+ (R08549, EC 1.2.1.105). Catalysed by 2-oxoglutarate dehydrogenase E1 component: 107853311, 107870252; dihydrolipoyl dehydrogenase: 107839682, 107850225, 107871206, 107871223; 2-oxoglutarate dehydrogenase E2 component (dihydrolipoamide succinyltransferase): 107853074, 107878742.
  trans,trans-Farnesyl diphosphate <=> Squalene. 2 trans,trans-Farnesyl diphosphate + NADPH + H+ <=> Squalene + 2 Diphosphate + NADP+ (R06223, EC 2.5.1.21). Catalysed by farnesyl-diphosphate farnesyltransferase: 107840471, 107843931, 107844779.
  trans,trans-Farnesyl diphosphate <=> Nerolidol. trans,trans-Farnesyl diphosphate + H2O <=> Nerolidol + Diphosphate (R08374, EC 4.2.3.48). Catalysed by (3S,6E)-nerolidol synthase: 107845646, 124892657.
  Lanosterol <=> 4,4-Dimethyl-5alpha-cholesta-8,14,24-trien-3beta-ol. Lanosterol + 6 Reduced ferredoxin + 6 H+ + 3 Oxygen <=> 4,4-Dimethyl-5alpha-cholesta-8,14,24-trien-3beta-ol + Formate + 6 Oxidized ferredoxin + 4 H2O (R12323, EC 1.14.15.36). Catalysed by sterol 14alpha-demethylase: 107838742.
  Zymosterol <=> 5alpha-Cholesta-7,24-dien-3beta-ol (R04804, EC 5.3.3.5). Catalysed by cholestenol Delta-isomerase: 107875372.
  Desmosterol <=> Cholesterol. Cholesterol + NADP+ <=> Desmosterol + H+ + NADPH (R01457, EC 1.3.1.72). Catalysed by Delta24-sterol reductase: 107858473, 107858990, 107873381.
  7-Dehydrodesmosterol <=> 7-Dehydrocholesterol. 7-Dehydrodesmosterol + NADPH + H+ <=> 7-Dehydrocholesterol + NADP+ (R07507, EC 1.3.1.72). Catalysed by Delta24-sterol reductase: 107858473, 107858990, 107873381.
  Lathosterol <=> 5alpha-Cholesta-7,24-dien-3beta-ol. Lathosterol + NADP+ <=> 5alpha-Cholesta-7,24-dien-3beta-ol + NADPH + H+ (R05703, EC 1.3.1.72). Catalysed by Delta24-sterol reductase: 107858473, 107858990, 107873381.
  2-Methylpropanoyl-CoA <=> 2-Methylprop-2-enoyl-CoA. 2-Methylpropanoyl-CoA + Acceptor <=> 2-Methylprop-2-enoyl-CoA + Reduced acceptor (R02661, EC 1.3.8.7). Catalysed by acyl-CoA dehydrogenase: 107870225.
  2-Methylprop-2-enoyl-CoA <=> (S)-3-Hydroxyisobutyryl-CoA. 2-Methylprop-2-enoyl-CoA + H2O <=> (S)-3-Hydroxyisobutyryl-CoA (R04224, EC 4.2.1.17). Catalysed by enoyl-CoA hydratase: 107879181.
  (S)-3-Hydroxyisobutyryl-CoA <=> (S)-3-Hydroxyisobutyrate. (S)-3-Hydroxyisobutyryl-CoA + H2O <=> CoA + (S)-3-Hydroxyisobutyrate (R05064, EC 3.1.2.4). Catalysed by 3-hydroxyisobutyryl-CoA hydrolase: 107840341, 107840345, 107842329, 107843407, 107844019, 107844170, 107844748, 107844784, 107870837, 107872345, 107878013.
  (S)-3-Hydroxyisobutyrate <=> (S)-Methylmalonate semialdehyde. (S)-3-Hydroxyisobutyrate + NAD+ <=> (S)-Methylmalonate semialdehyde + NADH + H+ (R05066, EC 1.1.1.31). Catalysed by 3-hydroxyisobutyrate dehydrogenase: 107839576, 107843533; 3-hydroxyisobutyrate/3-hydroxypropionate dehydrogenase: 107853316.
  (S)-Methylmalonate semialdehyde <=> Propanoyl-CoA. (S)-Methylmalonate semialdehyde + CoA + NAD+ <=> Propanoyl-CoA + CO2 + NADH + H+ (R00935, EC 1.2.1.27). Catalysed by malonate-semialdehyde dehydrogenase (acetylating) / methylmalonate-semialdehyde dehydrogenase: 107840111.
  (S)-Methylmalonate semialdehyde <=> Methylmalonate. (S)-Methylmalonate semialdehyde + NAD+ + H2O <=> Methylmalonate + NADH + H+ (R03869, EC 1.2.1.3). Catalysed by aldehyde dehydrogenase (NAD+): 107848079, 107859921, 107860628, 107862407, 107873002; aldehyde dehydrogenase family 7 member A1: 107861672.
  2-Methylpropanoyl-CoA <=> [Dihydrolipoyllysine-residue (2-methylpropanoyl)transferase] S-(2-methylpropanoyl)dihydrolipoyllysine. 2-Methylpropanoyl-CoA + Enzyme N6-(dihydrolipoyl)lysine <=> CoA + [Dihydrolipoyllysine-residue (2-methylpropanoyl)transferase] S-(2-methylpropanoyl)dihydrolipoyllysine (R02662, EC 2.3.1.168). Catalysed by 2-oxoisovalerate dehydrogenase E2 component (dihydrolipoyl transacylase): 107879803.
  (6E)-8-Methylnon-6-enoyl-CoA + Vanillylamine <=> Capsaicin. (6E)-8-Methylnon-6-enoyl-CoA + Vanillylamine <=> Capsaicin + CoA (R12626, EC 2.3.2.35). Catalysed by capsaicin synthase: 107859694.
  (9Z,12Z,15Z)-Octadecatrienoic acid <=> Phosphatidylcholine. Phosphatidylcholine + H2O <=> 1-Acyl-sn-glycero-3-phosphocholine + (9Z,12Z,15Z)-Octadecatrienoic acid (R07859, EC 3.1.1.4). Catalysed by secretory phospholipase A2: 107877999; TAG lipase / steryl ester hydrolase / phospholipase A2 / LPA acyltransferase: 107843863, 107843908.
  Phosphatidylcholine <=> Phosphatidate. Phosphatidylcholine + H2O <=> Phosphatidate + Choline (R01310, EC 3.1.4.4). Catalysed by phospholipase D1/2: 107839653, 107839907, 107842330, 107847709, 107852337, 107852341, 107859829, 107861743, 107861953, 107866274, 107866834, 107872649, 107876031, 107879269; phospholipase D3/4: 107839137.
  (9Z,12Z,15Z)-Octadecatrienoic acid <=> Phosphatidylcholine. Phosphatidylcholine + H2O <=> 2-Acyl-sn-glycero-3-phosphocholine + (9Z,12Z,15Z)-Octadecatrienoic acid (R07860, EC 3.1.1.32). Catalysed by phospholipase A1: 107860688, 107872153, 107872154; phospholipase A1: 107850651, 107858943.
  Phenylpyruvate <=> 2-Hydroxyphenylacetate. Phenylpyruvate + Oxygen <=> 2-Hydroxyphenylacetate + CO2 (R01372, EC 1.13.11.27). Catalysed by 4-hydroxyphenylpyruvate dioxygenase: 107870882.
  Phenylpyruvate <=> 2-Hydroxy-3-phenylpropenoate (R01378, EC 5.3.2.1). Catalysed by phenylpyruvate tautomerase: 107844958, 107877786.
  2-Phenylacetamide <=> Phenylacetic acid. 2-Phenylacetamide + H2O <=> Phenylacetic acid + Ammonia (R02540, EC 3.5.1.4). Catalysed by amidase: 107840535, 107843343, 107847563, 107847564, 107847565, 107848059, 124892617.
  3-Fumarylpyruvate <=> Fumarate + Pyruvate. 3-Fumarylpyruvate + H2O <=> Fumarate + Pyruvate (R01085, EC 3.7.1.5). Catalysed by acylpyruvate hydrolase: 107879874.
  L-Phenylalanine <=> Phenethylamine. L-Phenylalanine <=> Phenethylamine + CO2 (R00699, EC 4.1.1.28, 4.1.1.53). Catalysed by aromatic-L-amino-acid/L-tryptophan decarboxylase: 107842494, 107877290, 107878308; phenylalanine decarboxylase: 107845032, 107848433, 107854628, 107879725.
  L-Tyrosine + 3,4-Dihydroxy-L-phenylalanine <=> Dopaquinone. 3,4-Dihydroxy-L-phenylalanine + L-Tyrosine + Oxygen <=> Dopaquinone + 3,4-Dihydroxy-L-phenylalanine + H2O (R02078, EC 1.10.3.1). Catalysed by polyphenol oxidase: 107851011, 107853889, 107854040, 107860389, 107871326, 107871334, 107871405.
  3-(4-Hydroxyphenyl)pyruvate <=> 2-Hydroxy-3-(4-hydroxyphenyl)propenoate (R03342, EC 5.3.2.1). Catalysed by phenylpyruvate tautomerase: 107844958, 107877786.
  Mandelonitrile <=> Hydrogen cyanide. Mandelonitrile <=> Hydrogen cyanide + Benzaldehyde (R01767, EC 4.1.2.10). Catalysed by (R)-mandelonitrile lyase: 107865788.
  Mandelonitrile <=> Prunasin. Prunasin + H2O <=> Mandelonitrile + D-Glucose (R02558, EC 3.2.1.21). Catalysed by beta-glucosidase: 107851487, 107854417, 107854421, 107855200, 107855205, 107876837, 107878730; beta-glucosidase: 107839396, 107846854, 107847877, 107853421, 107853937, 107870058, 107875489, 107875707, 107875711, 107875944, 124890293; beta-glucosidase: 107859563, 107862203, 107869182, 107876908, 107878684, 107878685, 107878687, 107879260.
  Prunasin <=> Amygdalin. Prunasin + D-Glucose <=> Amygdalin + H2O (R02985, EC 3.2.1.21). Catalysed by beta-glucosidase: 107851487, 107854417, 107854421, 107855200, 107855205, 107876837, 107878730; beta-glucosidase: 107839396, 107846854, 107847877, 107853421, 107853937, 107870058, 107875489, 107875707, 107875711, 107875944, 124890293; beta-glucosidase: 107859563, 107862203, 107869182, 107876908, 107878684, 107878685, 107878687, 107879260.
  L-Phenylalanine <=> Phenylacetaldehyde. L-Phenylalanine + Oxygen + H2O <=> Phenylacetaldehyde + CO2 + Ammonia + Hydrogen peroxide (R11918, EC 4.1.1.109). Catalysed by phenylacetaldehyde synthase: 107866061, 107868087.
  Caffeate <=> Caffeoyl-CoA. ATP + Caffeate + CoA <=> AMP + Diphosphate + Caffeoyl-CoA (R01943, EC 6.2.1.12). Catalysed by 4-coumarate--CoA ligase: 107845437, 107847568, 107860466, 107862076, 107862691, 107862932, 107868494, 107869755, 107875995, 107877487.
  Caffeoyl-CoA <=> Eriodictyol chalcone. Caffeoyl-CoA + 3 Malonyl-CoA <=> Eriodictyol chalcone + 4 CoA + 3 CO2 (R07988, EC 2.3.1.74). Catalysed by chalcone synthase: 107849641, 107849805, 107850995, 107850996, 107851498, 107864266, 107871238, 107871256, 107880044.
  Eriodictyol <=> Taxifolin. Eriodictyol + 2-Oxoglutarate + Oxygen <=> Taxifolin + Succinate + CO2 (R03640, EC 1.14.11.9). Catalysed by naringenin 3-dioxygenase: 107859880.
  Taxifolin <=> Quercetin. Taxifolin + 2-Oxoglutarate + Oxygen <=> Quercetin + Succinate + CO2 + H2O (R02160, EC 1.14.20.6). Catalysed by flavonol synthase: 107843086, 107869735.
  Isoquercitrin <=> Rutin. Isoquercitrin + UDP-L-rhamnose <=> Rutin + UDP (R04900, EC 2.4.1.159). Catalysed by flavonol-3-O-glucoside L-rhamnosyltransferase: 107861697.
  Quercetin <=> Isoquercitrin. Isoquercitrin + H2O <=> Quercetin + beta-D-Glucose (R13065, EC 3.2.1.21). Catalysed by beta-glucosidase: 107839396, 107846854, 107847877, 107853421, 107853937, 107870058, 107875489, 107875707, 107875711, 107875944, 124890293; beta-glucosidase: 107859563, 107862203, 107869182, 107876908, 107878684, 107878685, 107878687, 107879260.
  Taxifolin <=> Dihydrokaempferol. Dihydrokaempferol + [Reduced NADPH---hemoprotein reductase] + Oxygen <=> Taxifolin + [Oxidized NADPH---hemoprotein reductase] + H2O (R03124, EC 1.14.14.82). Catalysed by flavonoid 3'-monooxygenase: 107862334.
  Dihydrokaempferol <=> cis-3,4-Leucopelargonidin. cis-3,4-Leucopelargonidin + 2-Oxoglutarate + Oxygen <=> Dihydrokaempferol + Succinate + CO2 + H2O (R06540, EC 1.14.20.4). Catalysed by anthocyanidin synthase: 107866341.
  Caffeate <=> Ferulate. S-Adenosyl-L-methionine + Caffeate <=> S-Adenosyl-L-homocysteine + Ferulate (R03366, EC 2.1.1.68). Catalysed by caffeic acid 3-O-methyltransferase / acetylserotonin O-methyltransferase / flavone 3'-O-methyltransferase: 107845577, 107862991, 107873006, 107874581, 107874582, 107875336, 124893919.
  Ferulate <=> Feruloyl-CoA. ATP + Ferulate + CoA <=> AMP + Diphosphate + Feruloyl-CoA (R02194, EC 6.2.1.12). Catalysed by 4-coumarate--CoA ligase: 107845437, 107847568, 107860466, 107862076, 107862691, 107862932, 107868494, 107869755, 107875995, 107877487.
  4-Hydroxy-3-methoxy-benzaldehyde <=> Vanillylamine. 4-Hydroxy-3-methoxy-benzaldehyde + L-Alanine <=> Vanillylamine + Pyruvate (R12622, EC 2.6.1.119). Catalysed by vanillin aminotransferase: 107854420.
  5-Hydroxyferuloyl-CoA <=> 5-Hydroxyconiferaldehyde. 5-Hydroxyferuloyl-CoA + NADPH + H+ <=> 5-Hydroxyconiferaldehyde + CoA + NADP+ (R06569, EC 1.2.1.44). Catalysed by cinnamoyl-CoA reductase: 107861980, 107861981, 107876017, 107878814.
  5-Hydroxyferuloyl-CoA <=> Sinapoyl-CoA. 5-Hydroxyferuloyl-CoA + S-Adenosyl-L-methionine <=> Sinapoyl-CoA + S-Adenosyl-L-homocysteine (R06578, EC 2.1.1.104). Catalysed by caffeoyl-CoA O-methyltransferase: 107840262, 107853336, 107860278, 107860279, 107868226, 107868228, 107868231, 107869814.
  Sinapoyl-CoA <=> Sinapoyl aldehyde. Sinapoyl aldehyde + CoA + NADP+ <=> Sinapoyl-CoA + NADPH + H+ (R02220, EC 1.2.1.44). Catalysed by cinnamoyl-CoA reductase: 107861980, 107861981, 107876017, 107878814.
  Ferulate <=> 5-Hydroxyferulic acid. Ferulate + NADPH + H+ + Oxygen <=> 5-Hydroxyferulic acid + NADP+ + H2O (R07440, EC 1.14.13.-). Catalysed by ferulate-5-hydroxylase: 107859914.
  5-Hydroxyferulic acid <=> Sinapate. S-Adenosyl-L-methionine + 5-Hydroxyferulic acid <=> S-Adenosyl-L-homocysteine + Sinapate (R02379, EC 2.1.1.68). Catalysed by caffeic acid 3-O-methyltransferase / acetylserotonin O-methyltransferase / flavone 3'-O-methyltransferase: 107845577, 107862991, 107873006, 107874581, 107874582, 107875336, 124893919.
  Sinapate <=> Sinapoyl-CoA. ATP + Sinapate + CoA <=> AMP + Diphosphate + Sinapoyl-CoA (R02221, EC 6.2.1.12). Catalysed by 4-coumarate--CoA ligase: 107845437, 107847568, 107860466, 107862076, 107862691, 107862932, 107868494, 107869755, 107875995, 107877487.
  5-Hydroxyferulic acid <=> 5-Hydroxyferuloyl-CoA. 5-Hydroxyferulic acid + CoA + ATP <=> 5-Hydroxyferuloyl-CoA + AMP + Diphosphate (R06583, EC 6.2.1.12). Catalysed by 4-coumarate--CoA ligase: 107845437, 107847568, 107860466, 107862076, 107862691, 107862932, 107868494, 107869755, 107875995, 107877487.
  4-Coumaryl alcohol <=> p-Hydroxyphenyl lignin (R04007, EC 1.11.1.7). Catalysed by peroxidase: 107838724, 107840010, 107840027, 107840318, 107841822, 107841908, 107842218, 107843551, 107844563, 107844720, 107844773, 107844910, 107847017, 107847025, 107849622, 107849754, 107850917, 107851630, 107852267, 107852613, 107852745, 107853405, 107853865, 107853869, 107854094, 107854529, 107855938, 107856092, 107857270, 107859584, 107859813, 107860012, 107860013, 107860014, 107860047, 107860206, 107860325, 107860606, 107860772, 107860773, 107860938, 107860974, 107861195, 107861283, 107861303, 107861812, 107863246, 107863356, 107863896, 107865010, 107866093, 107866094, 107866095, 107866096, 107866097, 107867212, 107867617, 107867619, 107867709, 107868170, 107868171, 107869386, 107869901, 107871140, 107871376, 107872526, 107872642, 107874082, 107874093, 107874527, 107874883, 107875418, 107877215, 107877245, 107877246, 107877264, 107878262, 124885353, 124897629; peroxiredoxin 6: 107848474.
  5-O-Caffeoylshikimic acid <=> Caffeate. 5-O-Caffeoylshikimic acid + H2O <=> Caffeate + Shikimate (R10701, EC 3.1.1.-). Catalysed by caffeoylshikimate esterase: 107848284, 107858578, 107861887, 107864034, 107870261.
  Coniferyl alcohol <=> Guaiacyl lignin (R02596, EC 1.11.1.7). Catalysed by peroxidase: 107838724, 107840010, 107840027, 107840318, 107841822, 107841908, 107842218, 107843551, 107844563, 107844720, 107844773, 107844910, 107847017, 107847025, 107849622, 107849754, 107850917, 107851630, 107852267, 107852613, 107852745, 107853405, 107853865, 107853869, 107854094, 107854529, 107855938, 107856092, 107857270, 107859584, 107859813, 107860012, 107860013, 107860014, 107860047, 107860206, 107860325, 107860606, 107860772, 107860773, 107860938, 107860974, 107861195, 107861283, 107861303, 107861812, 107863246, 107863356, 107863896, 107865010, 107866093, 107866094, 107866095, 107866096, 107866097, 107867212, 107867617, 107867619, 107867709, 107868170, 107868171, 107869386, 107869901, 107871140, 107871376, 107872526, 107872642, 107874082, 107874093, 107874527, 107874883, 107875418, 107877215, 107877245, 107877246, 107877264, 107878262, 124885353, 124897629; peroxiredoxin 6: 107848474.
  Sinapyl alcohol <=> Syringyl lignin (R03919, EC 1.11.1.7). Catalysed by peroxidase: 107838724, 107840010, 107840027, 107840318, 107841822, 107841908, 107842218, 107843551, 107844563, 107844720, 107844773, 107844910, 107847017, 107847025, 107849622, 107849754, 107850917, 107851630, 107852267, 107852613, 107852745, 107853405, 107853865, 107853869, 107854094, 107854529, 107855938, 107856092, 107857270, 107859584, 107859813, 107860012, 107860013, 107860014, 107860047, 107860206, 107860325, 107860606, 107860772, 107860773, 107860938, 107860974, 107861195, 107861283, 107861303, 107861812, 107863246, 107863356, 107863896, 107865010, 107866093, 107866094, 107866095, 107866096, 107866097, 107867212, 107867617, 107867619, 107867709, 107868170, 107868171, 107869386, 107869901, 107871140, 107871376, 107872526, 107872642, 107874082, 107874093, 107874527, 107874883, 107875418, 107877215, 107877245, 107877246, 107877264, 107878262, 124885353, 124897629; peroxiredoxin 6: 107848474.
  2,3-Bisphospho-D-glycerate <=> 2-Phospho-D-glycerate. 2,3-Bisphospho-D-glycerate + H2O <=> 2-Phospho-D-glycerate + Orthophosphate (R09532, EC 3.1.3.80). Catalysed by multiple inositol-polyphosphate phosphatase / 2,3-bisphosphoglycerate 3-phosphatase: 107871120.
  D-Fructose 6-phosphate <=> D-Fructose 1,6-bisphosphate. Diphosphate + D-Fructose 6-phosphate <=> Orthophosphate + D-Fructose 1,6-bisphosphate (R00764, EC 2.7.1.90). Catalysed by diphosphate-dependent phosphofructokinase: 107851137, 107859631, 107866750, 107878178.
  D-Ribulose 5-phosphate <=> D-Ribulose. ATP + D-Ribulose <=> ADP + D-Ribulose 5-phosphate (R01526, EC 2.7.1.47). Catalysed by D-ribulokinase: 107877499; D-ribulokinase: 107851603.
  GTP <=> GMP. GTP + H2O <=> GMP + Diphosphate (R00426, EC 3.6.1.9). Catalysed by ectonucleotide pyrophosphatase/phosphodiesterase family member 1/3: 107877828.
  GMP <=> GDP. GDP + H2O <=> GMP + Orthophosphate (R00328, EC 3.6.1.5). Catalysed by apyrase: 107847332; apyrase: 107846688, 107849793, 107850302, 107851131, 107851132.
  GDP <=> GTP. GTP + H2O <=> GDP + Orthophosphate (R00335, EC 3.6.1.5). Catalysed by apyrase: 107847332; apyrase: 107846688, 107849793, 107850302, 107851131, 107851132.
  GTP <=> Guanosine 3'-diphosphate 5'-triphosphate. ATP + GTP <=> AMP + Guanosine 3'-diphosphate 5'-triphosphate (R00429, EC 2.7.6.5). Catalysed by GTP pyrophosphokinase: 107851217, 107861661, 107864057.
  Guanosine 3'-diphosphate 5'-triphosphate <=> Guanosine 3',5'-bis(diphosphate). Guanosine 3'-diphosphate 5'-triphosphate + H2O <=> Guanosine 3',5'-bis(diphosphate) + Orthophosphate (R03409, EC 3.6.1.11). Catalysed by exopolyphosphatase: 107858995.
  GDP <=> GTP. GTP + Pyruvate <=> GDP + Phosphoenolpyruvate (R00430, EC 2.7.1.40). Catalysed by pyruvate kinase: 107840161, 107843171, 107843616, 107850589, 107857624, 107863168, 107864665, 107869328, 107870413, 107877384, 124885405.
  GTP <=> 3',5'-Cyclic GMP. GTP <=> 3',5'-Cyclic GMP + Diphosphate (R00434, EC 4.6.1.2). Catalysed by phytosulfokine receptor 1: 107838744.
  Guanine <=> GMP. GMP + Diphosphate <=> Guanine + 5-Phospho-alpha-D-ribose 1-diphosphate (R01229, EC 2.4.2.8). Catalysed by hypoxanthine phosphoribosyltransferase: 107855603.
  Guanosine <=> Xanthosine. Guanosine + H2O <=> Xanthosine + Ammonia (R02145, EC 3.5.4.15). Catalysed by guanosine deaminase: 107839479.
  Xanthine <=> Xanthosine 5'-phosphate. Xanthosine 5'-phosphate + Diphosphate <=> Xanthine + 5-Phospho-alpha-D-ribose 1-diphosphate (R02142, EC 2.4.2.8). Catalysed by hypoxanthine phosphoribosyltransferase: 107855603.

This pathway is Metabolic pathways - Capsicum annuum (peppers).
KEGG pathway cann01100
